O-Antigen nucleotide sugar biosynthesis - Acinetobacter baumannii ATCC 17978
KEGG pathway acb00541
Organism: Acinetobacter baumannii ATCC 17978 (Prokaryotes > Bacteria > other Gammaproteobacteria > Acinetobacter)
The steps and any description are KEGG's general ones. This genome's genes are matched to them by orthology.
Class: Metabolism > Glycan biosynthesis and metabolism

UDP-ManNAc3NAcA biosynthesis, UDP-GlcNAc => UDP-ManNAc3NAcA (module M01035, partly present):
1. UDP-N-acetyl-alpha-D-glucosamine => UDP-N-acetyl-2-amino-2-deoxy-D-glucuronate. UDP-N-acetyl-alpha-D-glucosamine + 2 NAD+ + H2O <=> UDP-N-acetyl-2-amino-2-deoxy-D-glucuronate + 2 NADH + 2 H+ (R00421, EC 1.1.1.136). Catalysed by UDP-N-acetyl-D-glucosamine/UDP-N-acetyl-D-galactosamine dehydrogenase: A1S_0052.
2. UDP-N-acetyl-2-amino-2-deoxy-D-glucuronate => UDP-2-acetamido-2-deoxy-alpha-D-ribo-hex-3-uluronate. UDP-N-acetyl-2-amino-2-deoxy-D-glucuronate + NAD+ <=> UDP-2-acetamido-2-deoxy-alpha-D-ribo-hex-3-uluronate + NADH + H+ (R10140, EC 1.1.1.335). Catalysed by UDP-N-acetyl-2-amino-2-deoxyglucuronate dehydrogenase: A1S_0053.
3. UDP-2-acetamido-2-deoxy-alpha-D-ribo-hex-3-uluronate => UDP-2-acetamido-3-amino-2,3-dideoxy-alpha-D-glucuronate. UDP-2-acetamido-2-deoxy-alpha-D-ribo-hex-3-uluronate + L-Glutamate <=> UDP-2-acetamido-3-amino-2,3-dideoxy-alpha-D-glucuronate + 2-Oxoglutarate (R10141, EC 2.6.1.98). Catalysed by UDP-2-acetamido-2-deoxy-ribo-hexuluronate aminotransferase: A1S_0055.
4. UDP-2-acetamido-3-amino-2,3-dideoxy-alpha-D-glucuronate => UDP-2,3-diacetamido-2,3-dideoxy-alpha-D-glucuronate. Acetyl-CoA + UDP-2-acetamido-3-amino-2,3-dideoxy-alpha-D-glucuronate <=> CoA + UDP-2,3-diacetamido-2,3-dideoxy-alpha-D-glucuronate (R10100, EC 2.3.1.201). Catalysed by UDP-2-acetamido-3-amino-2,3-dideoxy-glucuronate N-acetyltransferase: A1S_0054.
5. UDP-2,3-diacetamido-2,3-dideoxy-alpha-D-glucuronate => UDP-2,3-diacetamido-2,3-dideoxy-alpha-D-mannuronate. Reaction R09600. No gene is listed for this step.

Further reactions:
  UDP-glucose => UDP-glucuronate. UDP-glucose + H2O + 2 NAD+ <=> UDP-glucuronate + 2 NADH + 2 H+ (R00286, EC 1.1.1.22). Catalysed by UDPglucose 6-dehydrogenase: A1S_0063.
  UDP-N-acetyl-D-galactosamine => UDP-N-acetyl-D-galactosaminuronic acid. UDP-N-acetyl-D-galactosamine + 2 NAD+ + H2O <=> UDP-N-acetyl-D-galactosaminuronic acid + 2 NADH + 2 H+ (R06894, EC 1.1.1.-). Catalysed by UDP-N-acetyl-D-glucosamine/UDP-N-acetyl-D-galactosamine dehydrogenase: A1S_0052.
  UDP-N-acetyl-alpha-D-glucosamine <=> UDP-N-acetyl-D-mannosamine (R00420, EC 5.1.3.14). Catalysed by UDP-N-acetylglucosamine 2-epimerase (non-hydrolysing): A1S_2489, A1S_2897.
  D-Glucose 1-phosphate <=> UDP-glucose. UTP + D-Glucose 1-phosphate <=> Diphosphate + UDP-glucose (R00289, EC 2.7.7.9). Catalysed by UTP--glucose-1-phosphate uridylyltransferase: A1S_0062.

Other genes on the map:
  A1S_1987: putative UDP-galactose 4-epimerase (GalE-like) [K01784; EC 5.1.3.2]
  A1S_0065: putative UDP-glucose 4-epimerase [K01784; EC 5.1.3.2]
  A1S_0066: hypothetical protein [K01840; EC 5.4.2.8]

Modules complete in this genome:
  CMP-KDO biosynthesis, ribulose-5P => CMP-KDO (M00063)
